One subsystem of R_gnavus (DriesClose/Validation-PaRMMoSaHN), a genome-scale metabolic model of an organism or community that the file does not name: 33 reactions.

1. Butanoate:CoA ligase (AMP-forming), EC 6.2.1.3
   ATP + CoA + Butyrate => PPi + H+ + AMP + Butyryl-CoA  (cytosol)

2. Palmitate:CoA ligase (AMP-forming), EC 6.2.1.3
   ATP + CoA + Palmitate => PPi + H+ + AMP + Palmitoyl-CoA  (cytosol)

3. FACOAL140(ISO), EC 6.2.1.3
   ATP + CoA + fa1 => PPi + AMP + fa1coa  (cytosol)

4. FACOAL150(anteiso), EC 6.2.1.3
   ATP + CoA + fa4 => PPi + AMP + fa4coa  (cytosol)

5. FACOAL150(ISO), EC 6.2.1.3
   ATP + CoA + fa3 => PPi + AMP + fa3coa  (cytosol)

6. FACOAL160(ISO), EC 6.2.1.3
   ATP + CoA + fa6 => PPi + AMP + fa6coa  (cytosol)

7. FACOAL170(anteiso), EC 6.2.1.3
   ATP + CoA + fa12 => PPi + AMP + fa12coa  (cytosol)

8. FACOAL170(ISO), EC 6.2.1.3
   ATP + CoA + fa11 => PPi + AMP + fa11coa  (cytosol)

9. acyl-coenzyme A ligase, EC 6.2.1.3
   ATP + CoA + Myristic acid => PPi + H+ + AMP + Myristoyl-CoA  (cytosol)

10. fatty-acid-CoA ligase (decanoate transport via vectoral Co-A coupling), EC 6.2.1.3
   ATP [cytosol] + CoA [cytosol] + H+ [extracellular space] + Decanoate [extracellular space] => PPi [cytosol] + 2 H+ [cytosol] + AMP [cytosol] + Decanoyl-CoA [cytosol]

11. fatty-acid-CoA ligase (dodecanoate transport via vectoral Co-A coupling), EC 6.2.1.3
   ATP [cytosol] + CoA [cytosol] + H+ [extracellular space] + ddca [extracellular space] => PPi [cytosol] + 2 H+ [cytosol] + AMP [cytosol] + Lauroyl-CoA [cytosol]

12. fatty-acid-CoA ligase (tetradecanoate transport via vectoral Co-A coupling), EC 6.2.1.3
   ATP [cytosol] + CoA [cytosol] + H+ [extracellular space] + Myristic acid [extracellular space] => PPi [cytosol] + 2 H+ [cytosol] + AMP [cytosol] + Myristoyl-CoA [cytosol]

13. fatty-acid-CoA ligase (tetradecenoate transport via vectoral Co-A coupling), EC 6.2.1.3
   ATP [cytosol] + CoA [cytosol] + H+ [extracellular space] + tetradecenoate [extracellular space] => PPi [cytosol] + H+ [cytosol] + AMP [cytosol] + Tetradecenoyl-CoA [cytosol]

14. fatty-acid-CoA ligase (hexadecanoate transport via vectoral Co-A coupling), EC 6.2.1.3
   ATP [cytosol] + CoA [cytosol] + H+ [extracellular space] + Palmitate [extracellular space] => PPi [cytosol] + 2 H+ [cytosol] + AMP [cytosol] + Palmitoyl-CoA [cytosol]

15. fatty-acid-CoA ligase (hexadecenoate transport via vectoral Co-A coupling), EC 6.2.1.3
   ATP [cytosol] + CoA [cytosol] + H+ [extracellular space] + hexadecenoate [extracellular space] => PPi [cytosol] + H+ [cytosol] + AMP [cytosol] + Hexadecenoyl-CoA [cytosol]

16. fatty-acid-CoA ligase (octadecanoate transport via vectoral Co-A coupling), EC 6.2.1.3
   ATP [cytosol] + CoA [cytosol] + H+ [extracellular space] + ocdca [extracellular space] => PPi [cytosol] + 2 H+ [cytosol] + AMP [cytosol] + strcoa [cytosol]

17. fatty-acid-CoA ligase (octadecenoate transport via vectoral Co-A coupling), EC 6.2.1.3
   ATP [cytosol] + CoA [cytosol] + H+ [extracellular space] + octadecenoate [extracellular space] => PPi [cytosol] + H+ [cytosol] + AMP [cytosol] + Octadecenoyl-CoA [cytosol]

18. fatty-acid-CoA ligase (hexanoate transport via vectoral Co-A coupling), EC 6.2.1.3
   ATP [cytosol] + CoA [cytosol] + H+ [extracellular space] + Hexanoate [extracellular space] => PPi [cytosol] + 2 H+ [cytosol] + AMP [cytosol] + Hexanoyl-CoA [cytosol]

19. fatty-acid-CoA ligase (octanoate transport via vectoral Co-A coupling), EC 6.2.1.3
   ATP [cytosol] + CoA [cytosol] + H+ [extracellular space] + octanoate [extracellular space] => PPi [cytosol] + 2 H+ [cytosol] + AMP [cytosol] + Octanoyl-CoA [cytosol]

20. octanoyl-CoA ligase, EC 6.2.1.3
   ATP + CoA + octanoate => PPi + H+ + AMP + Octanoyl-CoA  (cytosol)

21. fatty-acid--CoA ligase (octadecynoate), EC 6.2.1.3
   ATP + CoA + octadecynoate => PPi + AMP + Octadecynoyl-CoA  (cytosol)

22. acyl-coenzyme A ligase, EC 6.2.1.3
   ATP + CoA + ocdca => PPi + H+ + AMP + strcoa  (cytosol)

23. acyl-coenzyme A ligase, EC 6.2.1.3
   ATP + CoA + ddca => PPi + H+ + AMP + Lauroyl-CoA  (cytosol)

24. fatty-acid--CoA ligase (decanoate), peroxisomal, EC 6.2.1.3
   ATP + CoA + Decanoate => PPi + H+ + AMP + Decanoyl-CoA  (cytosol)

25. fatty-acid--CoA ligase (Iso-C16:1), EC 6.2.1.3
   ATP + CoA + Fatty acid (Iso-C16:1) <=> PPi + H+ + AMP + Iso-C16:1 CoA  (cytosol)

26. fatty-acid--CoA ligase (anteiso-C17:1), EC 6.2.1.3
   ATP + CoA + Fatty acid (Anteiso-C17:1) <=> PPi + H+ + AMP + Anteiso-C17:1 CoA  (cytosol)

27. fatty-acid--CoA ligase (Iso-C17:1), EC 6.2.1.3
   ATP + CoA + Fatty acid (Iso-C17:1) <=> PPi + H+ + AMP + Iso-C17:1 CoA  (cytosol)

28. fatty-acid--CoA ligase (Iso-C14:0), EC 6.2.1.3
   ATP + CoA + fa1 => PPi + AMP + Iso-C14:0 CoA  (cytosol)

29. fatty-acid--CoA ligase (anteiso-C15:0), EC 6.2.1.3
   ATP + CoA + fa4 => PPi + AMP + Anteiso-C15:0 CoA  (cytosol)

30. fatty-acid--CoA ligase (Iso-C15:0), EC 6.2.1.3
   ATP + CoA + fa3 => PPi + AMP + Iso-C15:0 CoA  (cytosol)

31. fatty-acid--CoA ligase (Iso-C16:0), EC 6.2.1.3
   ATP + CoA + fa6 => PPi + AMP + Iso-C16:0 CoA  (cytosol)

32. fatty-acid--CoA ligase (Iso-C17:0), EC 6.2.1.3
   ATP + CoA + fa11 => PPi + AMP + Iso-C17:0 CoA  (cytosol)

33. acyl coa transferase (c18:1(c9)), EC 6.2.1.3
   ATP + CoA + Oleate => PPi + H+ + AMP + cis-octadec-9-enoyl-coa  (cytosol)

Subsystem: linoleate biosynthesis II (animals)